One subsystem of consensus_com (YunliEricHsieh/IMIC), a genome-scale metabolic model of an organism or community that the file does not name: 10026 reactions and 4836 genes (part 47 of 47).
The model file names no subsystems; reactions are grouped by the subsystem or pathway that their identifiers have in BiGG, VMH, KEGG or MetaCyc, so a group may be only a fragment of its pathway.

9873. MNXR136506_c8
   Maltodextrin-e0 [extracellular space] + H2O [cytosol_8] + MNXM3 [cytosol_8] => MNXM1 [cytosol_8] + MNXM9 [cytosol_8] + MNXM40333 [cytosol_8] + MNXM727746 [cytosol_8]
   Genes: HLX50_08245

9874. rxn90005_c8
   beta-Lactose-e0 [extracellular space] + H2O [cytosol_8] + MNXM3 [cytosol_8] => MNXM1 [cytosol_8] + MNXM9 [cytosol_8] + MNXM40333 [cytosol_8] + MNXM734837 [cytosol_8]
   Genes: HLX50_08245

9875. rxn90009_c8
   Lacto-N-biose-e0 [extracellular space] + H2O [cytosol_8] + MNXM3 [cytosol_8] => MNXM1 [cytosol_8] + MNXM9 [cytosol_8] + MNXM40333 [cytosol_8] + MNXM1106995 [cytosol_8]
   Genes: HLX50_08245

9876. MNXR101487_c8
   L methionine R oxide C5H11NO3S [extracellular space] + H2O [cytosol_8] + MNXM3 [cytosol_8] => MNXM1 [cytosol_8] + MNXM9 [cytosol_8] + MNXM40333 [cytosol_8] + MNXM8825 [cytosol_8]
   Genes: HLX50_11315 and HLX50_04950 and HLX50_10380

9877. MNXR97475_c8
   L-alanylglycine [extracellular space] + H2O [cytosol_8] + MNXM3 [cytosol_8] => MNXM1 [cytosol_8] + MNXM9 [cytosol_8] + MNXM40333 [cytosol_8] + MNXM15783 [cytosol_8]
   Genes: HLX50_01610

9878. MNXR97478_c8
   ala-L-Thr-L [extracellular space] + H2O [cytosol_8] + MNXM3 [cytosol_8] => MNXM1 [cytosol_8] + MNXM9 [cytosol_8] + MNXM40333 [cytosol_8] + MNXM8264 [cytosol_8]
   Genes: HLX50_01610

9879. MNXR100620_c8
   hexanesulfonate [extracellular space] + H2O [cytosol_8] + MNXM3 [cytosol_8] => MNXM1 [cytosol_8] + MNXM9 [cytosol_8] + MNXM40333 [cytosol_8] + MNXM11814 [cytosol_8]
   Genes: HLX50_19005

9880. MNXR97469_c8
   Gly-Met [extracellular space] + H2O [cytosol_8] + MNXM3 [cytosol_8] => MNXM1 [cytosol_8] + MNXM9 [cytosol_8] + MNXM40333 [cytosol_8] + MNXM55287 [cytosol_8]
   Genes: HLX50_01610

9881. MNXR97977_c8
   ethanesulfonate [extracellular space] + H2O [cytosol_8] + MNXM3 [cytosol_8] => MNXM1 [cytosol_8] + MNXM9 [cytosol_8] + MNXM40333 [cytosol_8] + MNXM7343 [cytosol_8]
   Genes: HLX50_19005

9882. MNXR144822_c8
   Gly-Phe [extracellular space] + H2O [cytosol_8] + MNXM3 [cytosol_8] => MNXM1 [cytosol_8] + MNXM9 [cytosol_8] + MNXM40333 [cytosol_8] + MNXM739791 [cytosol_8]
   Genes: HLX50_01610

9883. MNXR137158_c8
   Gly-Cys [extracellular space] + H2O [cytosol_8] + MNXM3 [cytosol_8] => MNXM1 [cytosol_8] + MNXM9 [cytosol_8] + MNXM40333 [cytosol_8] + MNXM737701 [cytosol_8]
   Genes: HLX50_01610

9884. MNXR97480_c8
   Gly-Gln [extracellular space] + H2O [cytosol_8] + MNXM3 [cytosol_8] => MNXM1 [cytosol_8] + MNXM9 [cytosol_8] + MNXM40333 [cytosol_8] + MNXM55276 [cytosol_8]
   Genes: HLX50_01610

9885. MNXR100880_c8
   Isethionate [extracellular space] + H2O [cytosol_8] + MNXM3 [cytosol_8] => MNXM1 [cytosol_8] + MNXM9 [cytosol_8] + MNXM40333 [cytosol_8] + MNXM1630 [cytosol_8]
   Genes: HLX50_19005

9886. MNXR153116_c8
   butanesulfonate [extracellular space] + H2O [cytosol_8] + MNXM3 [cytosol_8] => MNXM1 [cytosol_8] + MNXM9 [cytosol_8] + MNXM40333 [cytosol_8] + MNXM730561 [cytosol_8]
   Genes: HLX50_19005

9887. MNXR137161_c8
   Gly-Tyr [extracellular space] + H2O [cytosol_8] + MNXM3 [cytosol_8] => MNXM1 [cytosol_8] + MNXM9 [cytosol_8] + MNXM40333 [cytosol_8] + MNXM740896 [cytosol_8]
   Genes: HLX50_01610

9888. MNXR153367_c8
   Ala-Leu [extracellular space] + H2O [cytosol_8] + MNXM3 [cytosol_8] => MNXM1 [cytosol_8] + MNXM9 [cytosol_8] + MNXM40333 [cytosol_8] + MNXM729872 [cytosol_8]
   Genes: HLX50_01610

9889. MNXR101033_c8
   MNXM713 [extracellular space] + H2O [cytosol_8] + MNXM3 [cytosol_8] => MNXM1 [cytosol_8] + MNXM9 [cytosol_8] + MNXM40333 [cytosol_8] + MNXM713 [cytosol_8]
   Genes: HLX50_19005

9890. MNXR152139_c8
   gly-asp-L [extracellular space] + H2O [cytosol_8] + MNXM3 [cytosol_8] => MNXM1 [cytosol_8] + MNXM9 [cytosol_8] + MNXM40333 [cytosol_8] + MNXM731366 [cytosol_8]
   Genes: HLX50_01610

9891. MNXR145681_c8
   MNXM734847 [extracellular space] + H2O [cytosol_8] + MNXM3 [cytosol_8] => MNXM1 [cytosol_8] + MNXM9 [cytosol_8] + MNXM40333 [cytosol_8] + MNXM734847 [cytosol_8]
   Genes: HLX50_19005

9892. MNXR104645_c8
   Sulfoacetate [extracellular space] + H2O [cytosol_8] + MNXM3 [cytosol_8] => MNXM1 [cytosol_8] + MNXM9 [cytosol_8] + MNXM40333 [cytosol_8] + MNXM1949 [cytosol_8]
   Genes: HLX50_19005

9893. MNXR137159_c8
   Gly-Leu [extracellular space] + H2O [cytosol_8] + MNXM3 [cytosol_8] => MNXM1 [cytosol_8] + MNXM9 [cytosol_8] + MNXM40333 [cytosol_8] + MNXM126241 [cytosol_8]
   Genes: HLX50_01610

9894. MNXR125940_c8
   MNXM736797 [extracellular space] + H2O [cytosol_8] + MNXM3 [cytosol_8] => MNXM1 [cytosol_8] + MNXM9 [cytosol_8] + MNXM40333 [cytosol_8] + MNXM736797 [cytosol_8]
   Genes: HLX50_05040 and HLX50_02990

9895. MNXR97473_c8
   Ala-Gln [extracellular space] + H2O [cytosol_8] + MNXM3 [cytosol_8] => MNXM1 [cytosol_8] + MNXM9 [cytosol_8] + MNXM40333 [cytosol_8] + MNXM40495 [cytosol_8]
   Genes: HLX50_01610

9896. MNXR127034_c8
   Ala-His [extracellular space] + H2O [cytosol_8] + MNXM3 [cytosol_8] => MNXM1 [cytosol_8] + MNXM9 [cytosol_8] + MNXM40333 [cytosol_8] + MNXM40496 [cytosol_8]
   Genes: HLX50_01610

9897. MNXR152879_c8
   MNXM1104551 [extracellular space] + H2O [cytosol_8] + MNXM3 [cytosol_8] => MNXM1 [cytosol_8] + MNXM9 [cytosol_8] + MNXM40333 [cytosol_8] + MNXM1104551 [cytosol_8]
   Genes: HLX50_05040 and HLX50_02990

9898. MNXR94868_e9
   MNXM2183 [extracellular space] => MNXM2183 [cytosol_9]

9899. MNXR94868_e9_r
   MNXM2183 [cytosol_9] => MNXM2183 [extracellular space]

9900. MNXR94916_e9
   H+ [extracellular space] + 3-Methylbutanoic acid [extracellular space] => MNXM1 [cytosol_9] + MNXM1137663 [cytosol_9]
   Genes: HLX52_04595

9901. export_MNXM1137663_9
   MNXM1137663 [cytosol_9] => 3-Methylbutanoic acid [extracellular space]

9902. MNXR94917_e9
   3-Methylbutanoic acid [extracellular space] + Sodium [extracellular space] => MNXM1137663 [cytosol_9] + MNXM27 [cytosol_9]
   Genes: HLX52_04595

9903. MNXR97974_e9
   MNXM218 [extracellular space] => MNXM218 [cytosol_9]

9904. MNXR97974_e9_r
   MNXM218 [cytosol_9] => MNXM218 [extracellular space]

9905. MNXR97974_e11
   MNXM218 [extracellular space] => MNXM218 [cytosol_11]

9906. MNXR97974_e11_r
   MNXM218 [cytosol_11] => MNXM218 [extracellular space]

9907. MNXR99508_e9
   Fe(III)dicitrate [extracellular space] + H2O [cytosol_9] + MNXM3 [cytosol_9] => MNXM1 [cytosol_9] + MNXM9 [cytosol_9] + MNXM40333 [cytosol_9] + 2 MNXM1107753 [cytosol_9] + MNXM726712 [cytosol_9]
   Genes: HLX52_03375

9908. MNXR99546_e9
   Fe-enterobactin [extracellular space] + H2O [cytosol_9] + MNXM3 [cytosol_9] => MNXM1 [cytosol_9] + MNXM9 [cytosol_9] + MNXM40333 [cytosol_9] + MNXM730707 [cytosol_9]

9909. MNXR152159_e9
   MNXM730514 [extracellular space] + H2O [cytosol_9] + MNXM3 [cytosol_9] => MNXM1 [cytosol_9] + MNXM9 [cytosol_9] + MNXM40333 [cytosol_9] + MNXM730514 [cytosol_9]
   Genes: HLX52_03375

9910. MNXR99873_e9
   MNXM367 [extracellular space] + H2O [cytosol_9] + MNXM3 [cytosol_9] => MNXM1 [cytosol_9] + MNXM9 [cytosol_9] + MNXM40333 [cytosol_9] + MNXM367 [cytosol_9]

9911. MNXR99887_e9
   MNXM1517 [extracellular space] + H2O [cytosol_9] + MNXM3 [cytosol_9] => MNXM1 [cytosol_9] + MNXM9 [cytosol_9] + MNXM40333 [cytosol_9] + MNXM1517 [cytosol_9]

9912. MNXR153699_e9
   MNXM741693 [extracellular space] + H2O [cytosol_9] + MNXM3 [cytosol_9] => MNXM1 [cytosol_9] + MNXM9 [cytosol_9] + MNXM40333 [cytosol_9] + MNXM741693 [cytosol_9]

9913. MNXR100318_e9
   Glycerol 2-phosphate [extracellular space] + H2O [cytosol_9] + MNXM3 [cytosol_9] => MNXM1 [cytosol_9] + MNXM9 [cytosol_9] + MNXM40333 [cytosol_9] + MNXM2527 [cytosol_9]

9914. MNXR157862_e9
   MNXM1093058 [extracellular space] + H2O [cytosol_9] + MNXM3 [cytosol_9] => MNXM9 [cytosol_9] + MNXM40333 [cytosol_9] + MNXM1093058 [cytosol_9]
   Genes: HLX52_08145

9915. MNXR157864_e9
   L glycinylglutamine [extracellular space] + H2O [cytosol_9] + MNXM3 [cytosol_9] => MNXM1 [cytosol_9] + MNXM9 [cytosol_9] + MNXM40333 [cytosol_9] + MNXM1093067 [cytosol_9]
   Genes: HLX52_06995 and HLX52_07005 and HLX52_07010 and HLX52_10190

9916. MNXR157865_e9
   MNXM1093059 [extracellular space] + H2O [cytosol_9] + MNXM3 [cytosol_9] => MNXM1 [cytosol_9] + MNXM9 [cytosol_9] + MNXM40333 [cytosol_9] + MNXM1093059 [cytosol_9]
   Genes: HLX52_08145

9917. MNXR157866_e9
   L glycinylglutamate [extracellular space] + H2O [cytosol_9] + MNXM3 [cytosol_9] => MNXM1 [cytosol_9] + MNXM9 [cytosol_9] + MNXM40333 [cytosol_9] + MNXM1093068 [cytosol_9]
   Genes: HLX52_06995 and HLX52_07005 and HLX52_07010 and HLX52_10190

9918. MNXR157867_e9
   MNXM1093069 [extracellular space] + H2O [cytosol_9] + MNXM3 [cytosol_9] => MNXM1 [cytosol_9] + MNXM9 [cytosol_9] + MNXM40333 [cytosol_9] + MNXM1093069 [cytosol_9]
   Genes: HLX52_08145

9919. MNXR174970_e9
   Glycylglycine [extracellular space] + H2O [cytosol_9] + MNXM3 [cytosol_9] => MNXM1 [cytosol_9] + MNXM9 [cytosol_9] + MNXM40333 [cytosol_9] + MNXM727715 [cytosol_9]
   Genes: HLX52_06995 and HLX52_07005 and HLX52_07010 and HLX52_10190

9920. MNXR157873_e9
   MNXM1093060 [extracellular space] + H2O [cytosol_9] + MNXM3 [cytosol_9] => MNXM9 [cytosol_9] + MNXM40333 [cytosol_9] + MNXM1093060 [cytosol_9]
   Genes: HLX52_08145

9921. MNXR157878_e9
   L Glycinylmethionine [extracellular space] + H2O [cytosol_9] + MNXM3 [cytosol_9] => MNXM1 [cytosol_9] + MNXM9 [cytosol_9] + MNXM40333 [cytosol_9] + MNXM1093070 [cytosol_9]
   Genes: HLX52_06995 and HLX52_07005 and HLX52_07010 and HLX52_10190

9922. MNXR157879_e9
   MNXM1093061 [extracellular space] + H2O [cytosol_9] + MNXM3 [cytosol_9] => MNXM1 [cytosol_9] + MNXM9 [cytosol_9] + MNXM40333 [cytosol_9] + MNXM1093061 [cytosol_9]
   Genes: HLX52_08145

9923. MNXR157882_e9
   Glycylphenylalanine [extracellular space] + H2O [cytosol_9] + MNXM3 [cytosol_9] => MNXM1 [cytosol_9] + MNXM9 [cytosol_9] + MNXM40333 [cytosol_9] + MNXM739788 [cytosol_9]
   Genes: HLX52_06995 and HLX52_07005 and HLX52_07010 and HLX52_10190

9924. MNXR157883_e9
   MNXM1093062 [extracellular space] + H2O [cytosol_9] + MNXM3 [cytosol_9] => MNXM9 [cytosol_9] + MNXM40333 [cytosol_9] + MNXM1093062 [cytosol_9]
   Genes: HLX52_08145

9925. MNXR157885_e9
   L glycinylserine [extracellular space] + H2O [cytosol_9] + MNXM3 [cytosol_9] => MNXM1 [cytosol_9] + MNXM9 [cytosol_9] + MNXM40333 [cytosol_9] + MNXM1093071 [cytosol_9]
   Genes: HLX52_06995 and HLX52_07005 and HLX52_07010 and HLX52_10190

9926. MNXR157889_e9
   MNXM1093063 [extracellular space] + H2O [cytosol_9] + MNXM3 [cytosol_9] => MNXM9 [cytosol_9] + MNXM40333 [cytosol_9] + MNXM1093063 [cytosol_9]
   Genes: HLX52_08145

9927. MNXR158201_e9
   L histidinylglycine [extracellular space] + H2O [cytosol_9] + MNXM3 [cytosol_9] => MNXM1 [cytosol_9] + MNXM9 [cytosol_9] + MNXM40333 [cytosol_9] + MNXM1093180 [cytosol_9]
   Genes: HLX52_06995 and HLX52_07005 and HLX52_07010 and HLX52_10190

9928. MNXR158204_e9
   L histidinylhistidine [extracellular space] + H2O [cytosol_9] + MNXM3 [cytosol_9] => MNXM1 [cytosol_9] + MNXM9 [cytosol_9] + MNXM40333 [cytosol_9] + MNXM1093181 [cytosol_9]
   Genes: HLX52_06995 and HLX52_07005 and HLX52_07010 and HLX52_10190

9929. MNXR159169_e9
   Leucylleucine [extracellular space] + H2O [cytosol_9] + MNXM3 [cytosol_9] => MNXM1 [cytosol_9] + MNXM9 [cytosol_9] + MNXM40333 [cytosol_9] + MNXM729832 [cytosol_9]
   Genes: HLX52_06995 and HLX52_07005 and HLX52_07010 and HLX52_10190

9930. MNXR159494_e9
   MNXM1093318 [extracellular space] + H2O [cytosol_9] + MNXM3 [cytosol_9] => MNXM1 [cytosol_9] + MNXM9 [cytosol_9] + MNXM40333 [cytosol_9] + MNXM1093318 [cytosol_9]
   Genes: HLX52_08145

9931. MNXR101487_e9
   L methionine R oxide C5H11NO3S [extracellular space] + H2O [cytosol_9] + MNXM3 [cytosol_9] => MNXM1 [cytosol_9] + MNXM9 [cytosol_9] + MNXM40333 [cytosol_9] + MNXM8825 [cytosol_9]
   Genes: HLX52_02575

9932. MNXR189550_e9
   L Methionine S oxide [extracellular space] + H2O [cytosol_9] + MNXM3 [cytosol_9] => MNXM1 [cytosol_9] + MNXM9 [cytosol_9] + MNXM40333 [cytosol_9] + MNXM1106044 [cytosol_9]
   Genes: HLX52_02575

9933. MNXR159762_e9
   Sodium [extracellular space] + H2O [cytosol_9] + MNXM3 [cytosol_9] => MNXM1 [cytosol_9] + MNXM27 [cytosol_9] + MNXM9 [cytosol_9] + MNXM40333 [cytosol_9]
   Genes: HLX52_01490

9934. MNXR102304_e9
   H2O [cytosol_9] + MNXM3 [cytosol_9] + MNXM90509 [cytosol_9] => 1,2-didodecanoyl-sn-glycerol 3-phosphate [extracellular space] + MNXM1 [cytosol_9] + MNXM9 [cytosol_9] + MNXM40333 [cytosol_9]
   Genes: HLX52_08570 or HLX52_13340

9935. MNXR145876_e9
   H2O [cytosol_9] + MNXM3 [cytosol_9] + MNXM737414 [cytosol_9] => 1,2-ditetradecanoyl-sn-glycerol 3-phosphate [extracellular space] + MNXM1 [cytosol_9] + MNXM9 [cytosol_9] + MNXM40333 [cytosol_9]
   Genes: HLX52_08570 or HLX52_13340

9936. MNXR102306_e9
   H2O [cytosol_9] + MNXM3 [cytosol_9] + MNXM90512 [cytosol_9] => 1,2-ditetradec-7-enoyl-sn-glycerol 3-phosphate [extracellular space] + MNXM1 [cytosol_9] + MNXM9 [cytosol_9] + MNXM40333 [cytosol_9]
   Genes: HLX52_08570 or HLX52_13340

9937. MNXR145879_e9
   H2O [cytosol_9] + MNXM3 [cytosol_9] + MNXM731668 [cytosol_9] => 1,2-dihexadecanoyl-sn-glycerol 3-phosphate [extracellular space] + MNXM1 [cytosol_9] + MNXM9 [cytosol_9] + MNXM40333 [cytosol_9]
   Genes: HLX52_08570 or HLX52_13340

9938. MNXR102308_e9
   H2O [cytosol_9] + MNXM3 [cytosol_9] + MNXM90510 [cytosol_9] => 1,2-dihexadec-9-enoyl-sn-glycerol 3-phosphate [extracellular space] + MNXM1 [cytosol_9] + MNXM9 [cytosol_9] + MNXM40333 [cytosol_9]
   Genes: HLX52_08570 or HLX52_13340

9939. MNXR145880_e9
   H2O [cytosol_9] + MNXM3 [cytosol_9] + MNXM737489 [cytosol_9] => 1,2-dioctadecanoyl-sn-glycerol 3-phosphate [extracellular space] + MNXM1 [cytosol_9] + MNXM9 [cytosol_9] + MNXM40333 [cytosol_9]
   Genes: HLX52_08570 or HLX52_13340

9940. MNXR102310_e9
   H2O [cytosol_9] + MNXM3 [cytosol_9] + MNXM90511 [cytosol_9] => 1,2-dioctadec-11-enoyl-sn-glycerol 3-phosphate [extracellular space] + MNXM1 [cytosol_9] + MNXM9 [cytosol_9] + MNXM40333 [cytosol_9]
   Genes: HLX52_08570 or HLX52_13340

9941. MNXR102441_e9
   H2O [cytosol_9] + MNXM3 [cytosol_9] + MNXM733471 [cytosol_9] => Phosphatidylethanolamine (didodecanoyl, n-C12:0) [extracellular space] + MNXM1 [cytosol_9] + MNXM9 [cytosol_9] + MNXM40333 [cytosol_9]
   Genes: HLX52_08570 or HLX52_13340

9942. MNXR102442_e9
   H2O [cytosol_9] + MNXM3 [cytosol_9] + MNXM733473 [cytosol_9] => Phosphatidylethanolamine (ditetradecanoyl, n-C14:0) [extracellular space] + MNXM1 [cytosol_9] + MNXM9 [cytosol_9] + MNXM40333 [cytosol_9]
   Genes: HLX52_08570 or HLX52_13340

9943. MNXR102443_e9
   H2O [cytosol_9] + MNXM3 [cytosol_9] + MNXM3693 [cytosol_9] => Phosphatidylethanolamine (ditetradec-7-enoyl, n-C14:1) [extracellular space] + MNXM1 [cytosol_9] + MNXM9 [cytosol_9] + MNXM40333 [cytosol_9]
   Genes: HLX52_08570 or HLX52_13340

9944. MNXR102444_e9
   H2O [cytosol_9] + MNXM3 [cytosol_9] + MNXM32178 [cytosol_9] => Phosphatidylethanolamine (dihexadecanoyl, n-C16:0) [extracellular space] + MNXM1 [cytosol_9] + MNXM9 [cytosol_9] + MNXM40333 [cytosol_9]
   Genes: HLX52_08570 or HLX52_13340

9945. MNXR102445_e9
   H2O [cytosol_9] + MNXM3 [cytosol_9] + MNXM739592 [cytosol_9] => Phosphatidylethanolamine (dihexadec-9enoyl, n-C16:1) [extracellular space] + MNXM1 [cytosol_9] + MNXM9 [cytosol_9] + MNXM40333 [cytosol_9]
   Genes: HLX52_08570 or HLX52_13340

9946. MNXR145933_e9
   H2O [cytosol_9] + MNXM3 [cytosol_9] + MNXM733922 [cytosol_9] => Phosphatidylethanolamine (dioctadecanoyl, n-C18:0) [extracellular space] + MNXM1 [cytosol_9] + MNXM9 [cytosol_9] + MNXM40333 [cytosol_9]
   Genes: HLX52_08570 or HLX52_13340

9947. MNXR102459_e9
   H2O [cytosol_9] + MNXM3 [cytosol_9] + MNXM2150 [cytosol_9] => Phosphatidylethanolamine (dioctadec-11-enoyl, n-C18:1) [extracellular space] + MNXM1 [cytosol_9] + MNXM9 [cytosol_9] + MNXM40333 [cytosol_9]
   Genes: HLX52_08570 or HLX52_13340

9948. MNXR102516_e9
   H2O [cytosol_9] + MNXM3 [cytosol_9] + MNXM1771 [cytosol_9] => Phosphatidylglycerol (didodecanoyl, n-C12:0) [extracellular space] + MNXM1 [cytosol_9] + MNXM9 [cytosol_9] + MNXM40333 [cytosol_9]
   Genes: HLX52_08570 or HLX52_13340

9949. MNXR102517_e9
   H2O [cytosol_9] + MNXM3 [cytosol_9] + MNXM737417 [cytosol_9] => Phosphatidylglycerol (ditetradecanoyl, n-C14:0) [extracellular space] + MNXM1 [cytosol_9] + MNXM9 [cytosol_9] + MNXM40333 [cytosol_9]
   Genes: HLX52_08570 or HLX52_13340

9950. MNXR102518_e9
   H2O [cytosol_9] + MNXM3 [cytosol_9] + MNXM2029 [cytosol_9] => Phosphatidylglycerol (ditetradec-7-enoyl, n-C14:1) [extracellular space] + MNXM1 [cytosol_9] + MNXM9 [cytosol_9] + MNXM40333 [cytosol_9]
   Genes: HLX52_08570 or HLX52_13340

9951. MNXR145954_e9
   H2O [cytosol_9] + MNXM3 [cytosol_9] + MNXM734041 [cytosol_9] => Phosphatidylglycerol (dihexadecanoyl, n-C16:0) [extracellular space] + MNXM1 [cytosol_9] + MNXM9 [cytosol_9] + MNXM40333 [cytosol_9]
   Genes: HLX52_08570 or HLX52_13340

9952. MNXR145956_e9
   H2O [cytosol_9] + MNXM3 [cytosol_9] + MNXM739991 [cytosol_9] => Phosphatidylglycerol (dihexadec-9-enoyl, n-C16:1) [extracellular space] + MNXM1 [cytosol_9] + MNXM9 [cytosol_9] + MNXM40333 [cytosol_9]
   Genes: HLX52_08570 or HLX52_13340

9953. MNXR145958_e9
   H2O [cytosol_9] + MNXM3 [cytosol_9] + MNXM737492 [cytosol_9] => Phosphatidylglycerol (dioctadecanoyl, n-C18:0) [extracellular space] + MNXM1 [cytosol_9] + MNXM9 [cytosol_9] + MNXM40333 [cytosol_9]
   Genes: HLX52_08570 or HLX52_13340

9954. MNXR102524_e9
   H2O [cytosol_9] + MNXM3 [cytosol_9] + MNXM731815 [cytosol_9] => Phosphatidylglycerol (dioctadec-11-enoyl, n-C18:1) [extracellular space] + MNXM1 [cytosol_9] + MNXM9 [cytosol_9] + MNXM40333 [cytosol_9]
   Genes: HLX52_08570 or HLX52_13340

9955. MNXR102550_e9
   H2O [cytosol_9] + MNXM3 [cytosol_9] + MNXM5266 [cytosol_9] => Phosphatidylglycerophosphate (didodecanoyl, n-C12:0) [extracellular space] + MNXM1 [cytosol_9] + MNXM9 [cytosol_9] + MNXM40333 [cytosol_9]
   Genes: HLX52_08570 or HLX52_13340

9956. MNXR102551_e9
   H2O [cytosol_9] + MNXM3 [cytosol_9] + MNXM5272 [cytosol_9] => Phosphatidylglycerophosphate (ditetradecanoyl, n-C14:0) [extracellular space] + MNXM1 [cytosol_9] + MNXM9 [cytosol_9] + MNXM40333 [cytosol_9]
   Genes: HLX52_08570 or HLX52_13340

9957. MNXR102552_e9
   H2O [cytosol_9] + MNXM3 [cytosol_9] + MNXM5271 [cytosol_9] => Phosphatidylglycerophosphate (ditetradec-7-enoyl, n-C14:1) [extracellular space] + MNXM1 [cytosol_9] + MNXM9 [cytosol_9] + MNXM40333 [cytosol_9]
   Genes: HLX52_08570 or HLX52_13340

9958. MNXR145974_e9
   H2O [cytosol_9] + MNXM3 [cytosol_9] + MNXM734044 [cytosol_9] => Phosphatidylglycerophosphate (dihexadecanoyl, n-C16:0) [extracellular space] + MNXM1 [cytosol_9] + MNXM9 [cytosol_9] + MNXM40333 [cytosol_9]
   Genes: HLX52_08570 or HLX52_13340

9959. MNXR145976_e9
   H2O [cytosol_9] + MNXM3 [cytosol_9] + MNXM739994 [cytosol_9] => Phosphatidylglycerophosphate (dihexadec-9-enoyl, n-C16:1) [extracellular space] + MNXM1 [cytosol_9] + MNXM9 [cytosol_9] + MNXM40333 [cytosol_9]
   Genes: HLX52_08570 or HLX52_13340

9960. MNXR145978_e9
   H2O [cytosol_9] + MNXM3 [cytosol_9] + MNXM739997 [cytosol_9] => Phosphatidylglycerophosphate (dioctadecanoyl, n-C18:0) [extracellular space] + MNXM1 [cytosol_9] + MNXM9 [cytosol_9] + MNXM40333 [cytosol_9]
   Genes: HLX52_08570 or HLX52_13340

9961. MNXR102558_e9
   H2O [cytosol_9] + MNXM3 [cytosol_9] + MNXM5269 [cytosol_9] => Phosphatidylglycerophosphate (dioctadec-11-enoyl, n-C18:1) [extracellular space] + MNXM1 [cytosol_9] + MNXM9 [cytosol_9] + MNXM40333 [cytosol_9]
   Genes: HLX52_08570 or HLX52_13340

9962. MNXR102870_e9
   Phosphate [extracellular space] + H2O [cytosol_9] + MNXM3 [cytosol_9] => MNXM1 [cytosol_9] + 2 MNXM9 [cytosol_9] + MNXM40333 [cytosol_9]
   Genes: HLX52_10925

9963. MNXR146130_e9
   L-Prolinylglycine [extracellular space] + H2O [cytosol_9] + MNXM3 [cytosol_9] => MNXM1 [cytosol_9] + MNXM9 [cytosol_9] + MNXM40333 [cytosol_9] + MNXM739962 [cytosol_9]
   Genes: (HLX52_06995 and HLX52_07015) or (HLX52_06995 and HLX52_07010 and HLX52_07015) or (HLX52_06995 and HLX52_07005 and HLX52_07010 and HLX52_10190)

9964. MNXR104247_e9
   MNXM146230 [extracellular space] + H2O [cytosol_9] + MNXM3 [cytosol_9] => MNXM1 [cytosol_9] + MNXM9 [cytosol_9] + MNXM40333 [cytosol_9] + MNXM146230 [cytosol_9]

9965. MNXR104256_e9
   Salmochelin-S4-Fe-III [extracellular space] + H2O [cytosol_9] + MNXM3 [cytosol_9] => MNXM1 [cytosol_9] + MNXM9 [cytosol_9] + MNXM40333 [cytosol_9] + MNXM146231 [cytosol_9]

9966. MNXR104260_e9
   H2O [cytosol_9] + MNXM3 [cytosol_9] + MNXM145924 [cytosol_9] => Salmochelin-S4 [extracellular space] + MNXM1 [cytosol_9] + MNXM9 [cytosol_9] + MNXM40333 [cytosol_9]

9967. MNXR162653_e9
   MNXM1094117 [extracellular space] + H2O [cytosol_9] + MNXM3 [cytosol_9] => MNXM1 [cytosol_9] + MNXM9 [cytosol_9] + MNXM40333 [cytosol_9] + MNXM1094117 [cytosol_9]
   Genes: HLX52_08145

9968. MNXR162665_e9
   Siroheme [extracellular space] + H2O [cytosol_9] + MNXM3 [cytosol_9] => MNXM1 [cytosol_9] + MNXM9 [cytosol_9] + MNXM40333 [cytosol_9] + MNXM1104857 [cytosol_9]
   Genes: HLX52_03375 and HLX52_03380 and HLX52_03385

9969. MNXR144955_c9
   gamma-butyrobetaine-e0 [extracellular space] + H2O [cytosol_9] + MNXM3 [cytosol_9] => MNXM1 [cytosol_9] + MNXM9 [cytosol_9] + MNXM40333 [cytosol_9] + MNXM738927 [cytosol_9]
   Genes: HLX52_01025

9970. MNXR188349_c9
   Maltotriose [extracellular space] + H2O [cytosol_9] + MNXM3 [cytosol_9] => MNXM1 [cytosol_9] + MNXM9 [cytosol_9] + MNXM40333 [cytosol_9] + MNXM1104527 [cytosol_9]
   Genes: HLX52_05300

9971. MNXR146188_c9
   H2O [cytosol_9] + MNXM3 [cytosol_9] + MNXM733828 [cytosol_9] => Puromycin-e0 [extracellular space] + MNXM1 [cytosol_9] + MNXM9 [cytosol_9] + MNXM40333 [cytosol_9]
   Genes: HLX52_02135 and HLX52_03200 or HLX52_13340 and HLX52_08570

9972. MNXR136339_c9
   H2O [cytosol_9] + MNXM3 [cytosol_9] + MNXM19009 [cytosol_9] => Pb-e0 [extracellular space] + MNXM1 [cytosol_9] + MNXM9 [cytosol_9] + MNXM40333 [cytosol_9]
   Genes: HLX52_00290 or HLX52_00495

9973. MNXR159494_e11
   MNXM1093318 [extracellular space] + H2O [cytosol_11] + MNXM3 [cytosol_11] => MNXM1 [cytosol_11] + MNXM40333 [cytosol_11] + MNXM9 [cytosol_11] + MNXM1093318 [cytosol_11]
   Genes: HRD57_01900

9974. MNXR188341_e11
   Maltohexaose [extracellular space] + H2O [cytosol_11] + MNXM3 [cytosol_11] => MNXM1 [cytosol_11] + MNXM40333 [cytosol_11] + MNXM9 [cytosol_11] + MNXM1093344 [cytosol_11]
   Genes: HRD57_01645

9975. MNXR188349_e11
   Maltotriose [extracellular space] + H2O [cytosol_11] + MNXM3 [cytosol_11] => MNXM1 [cytosol_11] + MNXM40333 [cytosol_11] + MNXM9 [cytosol_11] + MNXM1104527 [cytosol_11]
   Genes: HRD57_01645

9976. MNXR189551_e11
   MNXM1106045 [extracellular space] + H2O [cytosol_11] + MNXM3 [cytosol_11] => MNXM1 [cytosol_11] + MNXM40333 [cytosol_11] + MNXM9 [cytosol_11] + MNXM1106045 [cytosol_11]
   Genes: HRD57_01390

9977. MNXR138592_e11
   MNXM2245 [extracellular space] + H2O [cytosol_11] + MNXM3 [cytosol_11] => MNXM1 [cytosol_11] + MNXM40333 [cytosol_11] + MNXM9 [cytosol_11] + MNXM2245 [cytosol_11]
   Genes: HRD57_01390

9978. MNXR101487_e11
   L methionine R oxide C5H11NO3S [extracellular space] + H2O [cytosol_11] + MNXM3 [cytosol_11] => MNXM1 [cytosol_11] + MNXM40333 [cytosol_11] + MNXM9 [cytosol_11] + MNXM8825 [cytosol_11]
   Genes: HRD57_01380

9979. MNXR189550_e11
   L Methionine S oxide [extracellular space] + H2O [cytosol_11] + MNXM3 [cytosol_11] => MNXM1 [cytosol_11] + MNXM40333 [cytosol_11] + MNXM9 [cytosol_11] + MNXM1106044 [cytosol_11]
   Genes: HRD57_01380

9980. MNXR159762_e11
   Sodium [extracellular space] + H2O [cytosol_11] + MNXM3 [cytosol_11] => MNXM1 [cytosol_11] + MNXM40333 [cytosol_11] + MNXM9 [cytosol_11] + MNXM27 [cytosol_11]
   Genes: HRD57_01440

9981. MNXR102304_e11
   H2O [cytosol_11] + MNXM3 [cytosol_11] + MNXM90509 [cytosol_11] => 1,2-didodecanoyl-sn-glycerol 3-phosphate [extracellular space] + MNXM1 [cytosol_11] + MNXM40333 [cytosol_11] + MNXM9 [cytosol_11]
   Genes: HRD57_03705 or HRD57_01910

9982. MNXR145876_e11
   H2O [cytosol_11] + MNXM3 [cytosol_11] + MNXM737414 [cytosol_11] => 1,2-ditetradecanoyl-sn-glycerol 3-phosphate [extracellular space] + MNXM1 [cytosol_11] + MNXM40333 [cytosol_11] + MNXM9 [cytosol_11]
   Genes: HRD57_03705 or HRD57_01910

9983. MNXR102306_e11
   H2O [cytosol_11] + MNXM3 [cytosol_11] + MNXM90512 [cytosol_11] => 1,2-ditetradec-7-enoyl-sn-glycerol 3-phosphate [extracellular space] + MNXM1 [cytosol_11] + MNXM40333 [cytosol_11] + MNXM9 [cytosol_11]
   Genes: HRD57_03705 or HRD57_01910

9984. MNXR145879_e11
   H2O [cytosol_11] + MNXM3 [cytosol_11] + MNXM731668 [cytosol_11] => 1,2-dihexadecanoyl-sn-glycerol 3-phosphate [extracellular space] + MNXM1 [cytosol_11] + MNXM40333 [cytosol_11] + MNXM9 [cytosol_11]
   Genes: HRD57_03705 or HRD57_01910

9985. MNXR102308_e11
   H2O [cytosol_11] + MNXM3 [cytosol_11] + MNXM90510 [cytosol_11] => 1,2-dihexadec-9-enoyl-sn-glycerol 3-phosphate [extracellular space] + MNXM1 [cytosol_11] + MNXM40333 [cytosol_11] + MNXM9 [cytosol_11]
   Genes: HRD57_03705 or HRD57_01910

9986. MNXR145880_e11
   H2O [cytosol_11] + MNXM3 [cytosol_11] + MNXM737489 [cytosol_11] => 1,2-dioctadecanoyl-sn-glycerol 3-phosphate [extracellular space] + MNXM1 [cytosol_11] + MNXM40333 [cytosol_11] + MNXM9 [cytosol_11]
   Genes: HRD57_03705 or HRD57_01910

9987. MNXR102310_e11
   H2O [cytosol_11] + MNXM3 [cytosol_11] + MNXM90511 [cytosol_11] => 1,2-dioctadec-11-enoyl-sn-glycerol 3-phosphate [extracellular space] + MNXM1 [cytosol_11] + MNXM40333 [cytosol_11] + MNXM9 [cytosol_11]
   Genes: HRD57_03705 or HRD57_01910

9988. MNXR102441_e11
   H2O [cytosol_11] + MNXM3 [cytosol_11] + MNXM733471 [cytosol_11] => Phosphatidylethanolamine (didodecanoyl, n-C12:0) [extracellular space] + MNXM1 [cytosol_11] + MNXM40333 [cytosol_11] + MNXM9 [cytosol_11]
   Genes: HRD57_03705 or HRD57_01910

9989. MNXR102443_e11
   H2O [cytosol_11] + MNXM3 [cytosol_11] + MNXM3693 [cytosol_11] => Phosphatidylethanolamine (ditetradec-7-enoyl, n-C14:1) [extracellular space] + MNXM1 [cytosol_11] + MNXM40333 [cytosol_11] + MNXM9 [cytosol_11]
   Genes: HRD57_03705 or HRD57_01910

9990. MNXR102445_e11
   H2O [cytosol_11] + MNXM3 [cytosol_11] + MNXM739592 [cytosol_11] => Phosphatidylethanolamine (dihexadec-9enoyl, n-C16:1) [extracellular space] + MNXM1 [cytosol_11] + MNXM40333 [cytosol_11] + MNXM9 [cytosol_11]
   Genes: HRD57_03705 or HRD57_01910

9991. MNXR160497_e11
   MNXM660 [extracellular space] + H2O [cytosol_11] + MNXM3 [cytosol_11] => MNXM1 [cytosol_11] + MNXM40333 [cytosol_11] + MNXM9 [cytosol_11] + MNXM660 [cytosol_11]
   Genes: HRD57_03700

9992. MNXR102516_e11
   H2O [cytosol_11] + MNXM3 [cytosol_11] + MNXM1771 [cytosol_11] => Phosphatidylglycerol (didodecanoyl, n-C12:0) [extracellular space] + MNXM1 [cytosol_11] + MNXM40333 [cytosol_11] + MNXM9 [cytosol_11]
   Genes: HRD57_03705 or HRD57_01910

9993. MNXR102517_e11
   H2O [cytosol_11] + MNXM3 [cytosol_11] + MNXM737417 [cytosol_11] => Phosphatidylglycerol (ditetradecanoyl, n-C14:0) [extracellular space] + MNXM1 [cytosol_11] + MNXM40333 [cytosol_11] + MNXM9 [cytosol_11]
   Genes: HRD57_03705 or HRD57_01910

9994. MNXR102518_e11
   H2O [cytosol_11] + MNXM3 [cytosol_11] + MNXM2029 [cytosol_11] => Phosphatidylglycerol (ditetradec-7-enoyl, n-C14:1) [extracellular space] + MNXM1 [cytosol_11] + MNXM40333 [cytosol_11] + MNXM9 [cytosol_11]
   Genes: HRD57_03705 or HRD57_01910

9995. MNXR145954_e11
   H2O [cytosol_11] + MNXM3 [cytosol_11] + MNXM734041 [cytosol_11] => Phosphatidylglycerol (dihexadecanoyl, n-C16:0) [extracellular space] + MNXM1 [cytosol_11] + MNXM40333 [cytosol_11] + MNXM9 [cytosol_11]
   Genes: HRD57_03705 or HRD57_01910

9996. MNXR145956_e11
   H2O [cytosol_11] + MNXM3 [cytosol_11] + MNXM739991 [cytosol_11] => Phosphatidylglycerol (dihexadec-9-enoyl, n-C16:1) [extracellular space] + MNXM1 [cytosol_11] + MNXM40333 [cytosol_11] + MNXM9 [cytosol_11]
   Genes: HRD57_03705 or HRD57_01910

9997. MNXR145958_e11
   H2O [cytosol_11] + MNXM3 [cytosol_11] + MNXM737492 [cytosol_11] => Phosphatidylglycerol (dioctadecanoyl, n-C18:0) [extracellular space] + MNXM1 [cytosol_11] + MNXM40333 [cytosol_11] + MNXM9 [cytosol_11]
   Genes: HRD57_03705 or HRD57_01910

9998. MNXR102524_e11
   H2O [cytosol_11] + MNXM3 [cytosol_11] + MNXM731815 [cytosol_11] => Phosphatidylglycerol (dioctadec-11-enoyl, n-C18:1) [extracellular space] + MNXM1 [cytosol_11] + MNXM40333 [cytosol_11] + MNXM9 [cytosol_11]
   Genes: HRD57_03705 or HRD57_01910

9999. MNXR102550_e11
   H2O [cytosol_11] + MNXM3 [cytosol_11] + MNXM5266 [cytosol_11] => Phosphatidylglycerophosphate (didodecanoyl, n-C12:0) [extracellular space] + MNXM1 [cytosol_11] + MNXM40333 [cytosol_11] + MNXM9 [cytosol_11]
   Genes: HRD57_03705 or HRD57_01910

10000. MNXR102551_e11
   H2O [cytosol_11] + MNXM3 [cytosol_11] + MNXM5272 [cytosol_11] => Phosphatidylglycerophosphate (ditetradecanoyl, n-C14:0) [extracellular space] + MNXM1 [cytosol_11] + MNXM40333 [cytosol_11] + MNXM9 [cytosol_11]
   Genes: HRD57_03705 or HRD57_01910

10001. MNXR102552_e11
   H2O [cytosol_11] + MNXM3 [cytosol_11] + MNXM5271 [cytosol_11] => Phosphatidylglycerophosphate (ditetradec-7-enoyl, n-C14:1) [extracellular space] + MNXM1 [cytosol_11] + MNXM40333 [cytosol_11] + MNXM9 [cytosol_11]
   Genes: HRD57_03705 or HRD57_01910

10002. MNXR145974_e11
   H2O [cytosol_11] + MNXM3 [cytosol_11] + MNXM734044 [cytosol_11] => Phosphatidylglycerophosphate (dihexadecanoyl, n-C16:0) [extracellular space] + MNXM1 [cytosol_11] + MNXM40333 [cytosol_11] + MNXM9 [cytosol_11]
   Genes: HRD57_03705 or HRD57_01910

10003. MNXR145976_e11
   H2O [cytosol_11] + MNXM3 [cytosol_11] + MNXM739994 [cytosol_11] => Phosphatidylglycerophosphate (dihexadec-9-enoyl, n-C16:1) [extracellular space] + MNXM1 [cytosol_11] + MNXM40333 [cytosol_11] + MNXM9 [cytosol_11]
   Genes: HRD57_03705 or HRD57_01910

10004. MNXR145978_e11
   H2O [cytosol_11] + MNXM3 [cytosol_11] + MNXM739997 [cytosol_11] => Phosphatidylglycerophosphate (dioctadecanoyl, n-C18:0) [extracellular space] + MNXM1 [cytosol_11] + MNXM40333 [cytosol_11] + MNXM9 [cytosol_11]
   Genes: HRD57_03705 or HRD57_01910

10005. MNXR102558_e11
   H2O [cytosol_11] + MNXM3 [cytosol_11] + MNXM5269 [cytosol_11] => Phosphatidylglycerophosphate (dioctadec-11-enoyl, n-C18:1) [extracellular space] + MNXM1 [cytosol_11] + MNXM40333 [cytosol_11] + MNXM9 [cytosol_11]
   Genes: HRD57_03705 or HRD57_01910

10006. MNXR102870_e11
   Phosphate [extracellular space] + H2O [cytosol_11] + MNXM3 [cytosol_11] => MNXM1 [cytosol_11] + MNXM40333 [cytosol_11] + 2 MNXM9 [cytosol_11]
   Genes: HRD57_07595 or HRD57_07620 or (HRD57_07595 and HRD57_07620 and HRD57_07625 and HRD57_07635 and HRD57_07630)

10007. MNXR162342_e11
   MNXM1094047 [extracellular space] + H2O [cytosol_11] + MNXM3 [cytosol_11] => MNXM1 [cytosol_11] + MNXM40333 [cytosol_11] + MNXM9 [cytosol_11] + MNXM1094047 [cytosol_11]
   Genes: HRD57_01695 and HRD57_01700 and HRD57_01705 and HRD57_01710 and HRD57_01685

10008. MNXR104256_e11
   Salmochelin-S4-Fe-III [extracellular space] + H2O [cytosol_11] + MNXM3 [cytosol_11] => MNXM1 [cytosol_11] + MNXM40333 [cytosol_11] + MNXM9 [cytosol_11] + MNXM146231 [cytosol_11]
   Genes: HRD57_04215

10009. MNXR104260_e11
   H2O [cytosol_11] + MNXM3 [cytosol_11] + MNXM145924 [cytosol_11] => Salmochelin-S4 [extracellular space] + MNXM1 [cytosol_11] + MNXM40333 [cytosol_11] + MNXM9 [cytosol_11]
   Genes: HRD57_01815

10010. MNXR162653_e11
   MNXM1094117 [extracellular space] + H2O [cytosol_11] + MNXM3 [cytosol_11] => MNXM1 [cytosol_11] + MNXM40333 [cytosol_11] + MNXM9 [cytosol_11] + MNXM1094117 [cytosol_11]
   Genes: HRD57_01900 or (HRD57_01695 and HRD57_01700 and HRD57_01705 and HRD57_01710 and HRD57_01685)

10011. MNXR162683_e11
   H2O [cytosol_11] + MNXM3 [cytosol_11] + MNXM1105063 [cytosol_11] => Staphyloferrin A [extracellular space] + MNXM1 [cytosol_11] + MNXM40333 [cytosol_11] + MNXM9 [cytosol_11]
   Genes: HRD57_09050

10012. MNXR162684_e11
   Iron bound extracellular staphyloferrin B [extracellular space] + H2O [cytosol_11] + MNXM3 [cytosol_11] => MNXM1 [cytosol_11] + MNXM40333 [cytosol_11] + MNXM9 [cytosol_11] + MNXM726711 [cytosol_11] + MNXM1094149 [cytosol_11]
   Genes: HRD57_09050

10013. MNXR157121_e11
   MNXM1094149 [cytosol_11] => Staphyloferrin B [extracellular space]

10014. MNXR162685_e11
   Iron bound extracellular staphyloferrin A [extracellular space] + H2O [cytosol_11] + MNXM3 [cytosol_11] => MNXM1 [cytosol_11] + MNXM40333 [cytosol_11] + MNXM9 [cytosol_11] + MNXM726711 [cytosol_11] + MNXM1105063 [cytosol_11]
   Genes: HRD57_09050

10015. MNXR146188_c11
   H2O [cytosol_11] + MNXM3 [cytosol_11] + MNXM733828 [cytosol_11] => Puromycin-e0 [extracellular space] + MNXM1 [cytosol_11] + MNXM40333 [cytosol_11] + MNXM9 [cytosol_11]
   Genes: HRD57_01790 or HRD57_02410 or HRD57_03705 or HRD57_01905 or HRD57_01910 and HRD57_05330

10016. MNXR188353_c11
   Maltotetraose-e0 [extracellular space] + H2O [cytosol_11] + MNXM3 [cytosol_11] => MNXM1 [cytosol_11] + MNXM40333 [cytosol_11] + MNXM9 [cytosol_11] + MNXM1104617 [cytosol_11]
   Genes: HRD57_01645

10017. MNXR136339_c11
   H2O [cytosol_11] + MNXM3 [cytosol_11] + MNXM19009 [cytosol_11] => Pb-e0 [extracellular space] + MNXM1 [cytosol_11] + MNXM40333 [cytosol_11] + MNXM9 [cytosol_11]
   Genes: HRD57_04775

10018. MNXR145505_c11
   Maltoheptaose [extracellular space] + H2O [cytosol_11] + MNXM3 [cytosol_11] => MNXM1 [cytosol_11] + MNXM40333 [cytosol_11] + MNXM9 [cytosol_11] + MNXM1104130 [cytosol_11]
   Genes: HRD57_01645

10019. MNXR136506_c11
   Maltodextrin-e0 [extracellular space] + H2O [cytosol_11] + MNXM3 [cytosol_11] => MNXM1 [cytosol_11] + MNXM40333 [cytosol_11] + MNXM9 [cytosol_11] + MNXM727746 [cytosol_11]
   Genes: HRD57_01645

10020. rxn90005_c11
   beta-Lactose-e0 [extracellular space] + H2O [cytosol_11] + MNXM3 [cytosol_11] => MNXM1 [cytosol_11] + MNXM40333 [cytosol_11] + MNXM9 [cytosol_11] + MNXM734837 [cytosol_11]
   Genes: HRD57_01645

10021. rxn90009_c11
   Lacto-N-biose-e0 [extracellular space] + H2O [cytosol_11] + MNXM3 [cytosol_11] => MNXM1 [cytosol_11] + MNXM40333 [cytosol_11] + MNXM9 [cytosol_11] + MNXM1106995 [cytosol_11]
   Genes: HRD57_01645

10022. MNXR134809_c11
   MNXM16413 [extracellular space] + H2O [cytosol_11] + MNXM3 [cytosol_11] => MNXM1 [cytosol_11] + MNXM40333 [cytosol_11] + MNXM9 [cytosol_11] + MNXM16413 [cytosol_11]
   Genes: HLV32_RS06760 and HLV32_RS11370 and HLV32_RS11000 and HLV32_RS10995

10023. MNXR137158_c11
   Gly-Cys [extracellular space] + H2O [cytosol_11] + MNXM3 [cytosol_11] => MNXM1 [cytosol_11] + MNXM40333 [cytosol_11] + MNXM9 [cytosol_11] + MNXM737701 [cytosol_11]
   Genes: HLV32_RS07250 or HLV32_RS07245

10024. MNXR190764_c11
   MNXM1104738 [extracellular space] + H2O [cytosol_11] + MNXM3 [cytosol_11] => MNXM1 [cytosol_11] + MNXM40333 [cytosol_11] + MNXM9 [cytosol_11] + MNXM1104738 [cytosol_11]
   Genes: HLV32_RS03770

10025. MNXR125940_c11
   MNXM736797 [extracellular space] + H2O [cytosol_11] + MNXM3 [cytosol_11] => MNXM1 [cytosol_11] + MNXM40333 [cytosol_11] + MNXM9 [cytosol_11] + MNXM736797 [cytosol_11]
   Genes: HLV32_RS03770

10026. MNXR152879_c11
   MNXM1104551 [extracellular space] + H2O [cytosol_11] + MNXM3 [cytosol_11] => MNXM1 [cytosol_11] + MNXM40333 [cytosol_11] + MNXM9 [cytosol_11] + MNXM1104551 [cytosol_11]
   Genes: HLV32_RS03770

Subsystem: Transport